ModelinRefCondition_aicar_c (bgoli/cbmpy-dev): Alanine and Aspartate Metabolism
Organism: an organism or community that the file does not name
6 reactions.
The model file names no subsystems; reactions are grouped by the subsystem or pathway that their identifiers have in BiGG, VMH, KEGG or MetaCyc, so a group may be only a fragment of its pathway.

1. alanine racemase, EC 5.1.1.1
   L-Alanine <=> D-Alanine  (cytosol)

2. aspartate-semialdehyde dehydrogenase, irreversible
   H+ + NADPH + 4-Phospho-L-aspartate => NADP+ + Phosphate + L-Aspartate 4-semialdehyde  (cytosol)

3. L-asparaginase, EC 3.5.1.1, 3.5.1.38, 3.5.5.4
   H2O + L-Asparagine => L-Aspartate + Ammonium  (cytosol)

4. aspartate transaminase, EC 2.6.1.1
   2-Oxoglutarate + L-Aspartate <=> L-Glutamate + Oxaloacetate  (cytosol)

5. L-aspartate oxidase, EC 1.4.3.16, 1.4.3.2
   L-Aspartate + H2O + O2 => Ammonium + Oxaloacetate + Hydrogen peroxide  (cytosol)

6. asparagine synthase (glutamine-hydrolysing), EC 6.3.5.4
   ATP + H2O + L-Glutamine + L-Aspartate => H+ + Diphosphate + L-Glutamate + AMP + L-Asparagine  (cytosol)